Phenylalanine metabolism in Escherichia coli KTE215
Subsystem of AGORA2 Escherichia coli KTE215, a genome-scale metabolic model of Escherichia coli KTE215, version 2.01. It holds 20 reactions and 29 genes.

- D-Erythrose 4-phosphate + Water + Phosphoenolpyruvate → 2-Dehydro-3-deoxy-D-arabino-heptonate 7-phosphate + hydrogenphosphate in the cytosol. 3-deoxy-D-arabino-heptulosonate 7-phosphate synthetase (EC 4.1.2.15), encoded by unknown genes and (A175_RS14030 or A175_RS18920 or A175_RS17420 or A175_RS09445).
- 2-Dehydro-3-deoxy-D-arabino-heptonate 7-phosphate → 3-Dehydroquinate + hydrogenphosphate in the cytosol. 3-dehydroquinate synthase (EC 4.2.3.4), encoded by WP_000439850.1 or A175_RS04975.
- 3-Dehydroquinate → 3-Dehydroshikimate + Water in the cytosol. 3-dehydroquinate dehydratase, irreversible (EC 4.2.1.10), encoded by A175_RS14090.
- 3-Dehydroshikimate + proton + Nicotinamide adenine dinucleotide phosphate - reduced ⇌ Nicotinamide adenine dinucleotide phosphate + Shikimate in the cytosol. shikimate dehydrogenase (EC 1.1.1.25), encoded by A175_RS05490 or A175_RS14095 or WP_000038463.1 or WP_000451230.1 or WP_000383457.1.
- Nicotinamide adenine dinucleotide + Shikimate ⇌ 3-Dehydroshikimate + proton + Nicotinamide adenine dinucleotide - reduced in the cytosol. shikimate:NAD+ 3-oxidoreductase, encoded by WP_000383457.1.
- ATP + Shikimate → ADP + proton + Shikimate 5-phosphate in the cytosol. shikimate kinase (EC 2.7.1.71), encoded by 1181761.3.3831_1.peg.
- Phosphoenolpyruvate + Shikimate 5-phosphate ⇌ 5-O-(1-Carboxyvinyl)-3-phosphoshikimate + hydrogenphosphate in the cytosol. 3-phosphoshikimate 1-carboxyvinyltransferase (EC 2.5.1.19), encoded by 1181761.3.1029_6.peg.
- 5-O-(1-Carboxyvinyl)-3-phosphoshikimate → chorismate + hydrogenphosphate in the cytosol. chorismate synthase (EC 4.2.3.5), encoded by 1181761.3.2629.peg.
- chorismate → Prephenate in the cytosol. chorismate mutase (EC 5.4.99.5), encoded by 1181761.3.2866_10_13.peg or 1181761.3.2867_10_23.peg or 1181761.3.622_10.peg.
- L-Arogenate + 2-Oxoglutarate ⇌ L-glutamate + Prephenate in the cytosol. L-arogenate aminotransferase, encoded by WP_001297164.1 or A175_RS06445.
- 2-Oxoglutarate + L-phenylalanine ⇌ L-glutamate + keto-phenylpyruvate in the cytosol. Phenylalanine Transaminase (EC 2.6.1.1, 2.6.1.42, 2.6.1.5, 2.6.1.57, 2.6.1.58, 2.6.1.9), encoded by 1181761.3.1049_21.peg or 1181761.3.110_21.peg or 1181761.3.1144_21.peg or 1181761.3.2315_20.peg or 1181761.3.33_21.peg or 1181761.3.4547_16.peg.
- O2 + keto-phenylpyruvate → 2-Hydroxyphenylacetate + Carbon dioxide in the cytosol. Phenylpyruvate:Oxygen Oxidoreductase (Hydroxylating, Decarboxylating) (EC 1.13.11.27), encoded by A175_RS00700 or A175_RS00700.
- L-Arogenate + Oxaloacetate ⇌ L-aspartate + Prephenate in the cytosol. L-arogenate:2-oxoglutarate aminotransferase (EC 2.6.1.57), encoded by 1181761.3.1049_21.peg or 1181761.3.110_21.peg or 1181761.3.1144_21.peg or 1181761.3.2315_20.peg or 1181761.3.33_21.peg or 1181761.3.4547_16.peg.
- proton + Prephenate → Carbon dioxide + Water + keto-phenylpyruvate in the cytosol. prephenate dehydratase (EC 4.2.1.51), encoded by 1181761.3.2866_10_13.peg.
- Nicotinamide adenine dinucleotide phosphate + Quinate ⇌ 3-Dehydroquinate + proton + Nicotinamide adenine dinucleotide phosphate - reduced in the cytosol. L-quinate:NADP+ 3-oxidoreductase, encoded by WP_000383457.1.
- Nicotinamide adenine dinucleotide + Quinate ⇌ 3-Dehydroquinate + proton + Nicotinamide adenine dinucleotide - reduced in the cytosol. Quinate:NAD+ 5-oxidoreductase, encoded by WP_000383457.1.
- ATP + Coenzyme A + phenylacetate → AMP + phenylacetyl-CoA(4-) + Diphosphate in the cytosol. Phenylacetate Coenzyme A Ligase (EC 6.2.1.30), no gene assigned.
- Water + O2 + phenylacetyl-CoA(4-) → cis-dihydrodiol derivative of phenylacetyl-CoA in the cytosol. predicted multicomponent oxygenase/reductase subunit for phenylacetic acid degradation (EC 1.14.13.149), no gene assigned.
- Coenzyme A + cis-dihydrodiol derivative of phenylacetyl-CoA + Water → Acetyl-CoA + 3-hydroxyadipyl-CoA in the cytosol. Beta-ketoadipyl-CoA thiolase (EC 2.3.1.16), no gene assigned.
- proton + L-phenylalanine → Carbon dioxide + 2-phenylethanamine in the cytosol. L-Phenylalanine Carboxy-Lyase (EC 4.1.1.28, 4.1.1.53), encoded by A175_RS02060 or WP_001005579.1.